Gut microbiome atlas model msp_0097: Butanoate metabolism
Organism: Paraprevotella xylaniphila (metagenomic species pangenome msp_0097)
12 reactions.
The model file names no subsystems; reactions are grouped by the subsystem or pathway that their identifiers have in BiGG, VMH, KEGG or MetaCyc, so a group may be only a fragment of its pathway.

1. butyraldehyde:NAD+ oxidoreductase (CoA-acetylating) (rxn00869), EC 1.2.1.10, 1.2.1.57
   NAD + CoA + Butanal → NADH + H+ + Butyryl-CoA  (cytosol)

2. Butanoyl-CoA:orthophosphate butanoyltransferase (rxn00871), EC 2.3.1.19
   Phosphate + H+ + Butyryl-CoA ⇌ CoA + Butanoylphosphate  (cytosol)

3. ATP:butyrate 1-phosphotransferase (rxn01236), EC 2.7.2.7
   ADP + Butanoylphosphate → ATP + H+ + Butyrate  (cytosol)

4. Acetoacetyl-CoA hydrolase (rxn00989), EC 3.1.2.11
   H2O + Acetoacetyl-CoA → CoA + H+ + Acetoacetate  (cytosol)

5. 4-Hydroxybutanoate:NAD+ oxidoreductase (rxn01201), EC 1.1.1.61
   NADH + H+ + 4-Oxobutanoate → NAD + 4-Hydroxybutanoate  (cytosol)

6. acetyl-CoA: 4-hydroxybutanoate CoA transferase (rxn03641), EC 2.8.3.-
   Acetyl-CoA + 4-Hydroxybutanoate ⇌ Acetate + 4-Hydroxybutyryl-CoA  (cytosol)

7. (E)-Glutaconate CoA-transferase (rxn02810), EC 2.8.3.12
   Acetyl-CoA + 2-Hydroxyglutarate ⇌ Acetate + 2-Hydroxyglutaryl-CoA  (cytosol)

8. rxn02768, EC 4.2.1.-
   H2O + Glutaconyl-1-CoA ⇌ 2-Hydroxyglutaryl-CoA  (cytosol)

9. Acetoin:NAD+ oxidoreductase (rxn01685), EC 1.1.1.5, 1.1.1.4
   NADH + H+ + DTYL → NAD + ACTN  (cytosol)

10. (S,S)-Butane-2,3-diol:NAD+ oxidoreductase (rxn01686), EC 1.1.1.76
   NADH + H+ + ACTN → NAD + (S,S)-2,3-Butanediol  (cytosol)

11. (R,R)-Butane-2,3-diol:NAD+ oxidoreductase (rxn02112), EC 1.1.1.4
   NAD + BDOH ⇌ NADH + H+ + ACTN  (cytosol)

12. 3-Butyn-1-al:NAD+ oxidoreductase (rxn03468), EC 1.2.1.3
   H2O + NAD + 3-Butyn-1-al → NADH + 2 H+ + 3-Butynoate  (cytosol)